# Biosynthesis of secondary metabolites - Stakelama tenebrarum (part 2 of 3)
KEGG pathway spzr01110
Organism: Stakelama tenebrarum (Prokaryotes > Bacteria > Alphaproteobacteria > Stakelama)
Projected from a reference pathway through KEGG orthologs, so not all of it need apply to this organism.

[Ubiquinone biosynthesis, prokaryotes, chorismate (+ polyprenyl-PP) => ubiquinol (module M00117, partly present)]
Step 8: 5-Methoxy-2-methyl-3-(all-trans-polyprenyl)benzene-1,4-diol <=> 3-Demethylubiquinol. 5-Methoxy-2-methyl-3-(all-trans-polyprenyl)benzene-1,4-diol + Reduced acceptor + Oxygen <=> 3-Demethylubiquinol + Acceptor + H2O (R12067, EC 1.14.99.60). Catalysed by 3-demethoxyubiquinol 3-hydroxylase: G5C33_00700.
Step 9: 3-Demethylubiquinol <=> Ubiquinol. S-Adenosyl-L-methionine + 3-Demethylubiquinol <=> S-Adenosyl-L-homocysteine + Ubiquinol (R12657, EC 2.1.1.64). Catalysed by 2-polyprenyl-6-hydroxyphenyl methylase / 3-demethylubiquinone-9 3-methyltransferase: ubiG.

[Siroheme biosynthesis, glutamyl-tRNA => siroheme (module M00846, partly present)]
Step 1: L-Glutamyl-tRNA(Glu) <=> (S)-4-Amino-5-oxopentanoate. Reaction R04109. No gene is listed for this step.
Step 2: (S)-4-Amino-5-oxopentanoate <=> 5-Aminolevulinate. Reaction R02272. No gene is listed for this step.
Step 3: 5-Aminolevulinate <=> Porphobilinogen. Reaction R00036 (hemB), as in step 4 of module M00121.
Step 4: Porphobilinogen <=> Hydroxymethylbilane. Reaction R00084 (hemC), as in step 5 of module M00121.
Step 5: Hydroxymethylbilane <=> Uroporphyrinogen III. Reaction R03165 (G5C33_01760), as in step 6 of module M00121.
Step 6: Uroporphyrinogen III <=> Precorrin 2. 2 S-Adenosyl-L-methionine + Uroporphyrinogen III <=> 2 S-Adenosyl-L-homocysteine + Precorrin 2 (R03194, EC 2.1.1.107). Catalysed by uroporphyrin-III C-methyltransferase / precorrin-2 dehydrogenase / sirohydrochlorin ferrochelatase: G5C33_02325; uroporphyrin-III C-methyltransferase: cobA (G5C33_12110).
Step 7: Precorrin 2 <=> Sirohydrochlorin. Precorrin 2 + NAD+ <=> Sirohydrochlorin + NADH + H+ (R03947, EC 1.3.1.76). Catalysed by uroporphyrin-III C-methyltransferase / precorrin-2 dehydrogenase / sirohydrochlorin ferrochelatase: G5C33_02325.
Step 8: Sirohydrochlorin <=> Siroheme. Siroheme + 2 H+ <=> Fe2+ + Sirohydrochlorin (R02864, EC 4.99.1.4). Catalysed by uroporphyrin-III C-methyltransferase / precorrin-2 dehydrogenase / sirohydrochlorin ferrochelatase: G5C33_02325.

[Ornithine-ammonia cycle (module M00978, partly present)]
Step 1: Ammonia <=> L-Glutamine. ATP + L-Glutamate + Ammonia <=> ADP + Orthophosphate + L-Glutamine (R00253, EC 6.3.1.2). Catalysed by glutamine synthetase: glnA (G5C33_15735).
Step 2: L-Glutamine <=> Carbamoyl phosphate. 2 ATP + L-Glutamine + HCO3- + H2O <=> 2 ADP + Orthophosphate + L-Glutamate + Carbamoyl phosphate (R00575, EC 6.3.5.5). Catalysed by carbamoyl-phosphate synthase large subunit: carB (G5C33_12250); carbamoyl-phosphate synthase small subunit: carA (G5C33_12270).
Step 3: Carbamoyl phosphate <=> L-Citrulline. Carbamoyl phosphate + L-Ornithine <=> Orthophosphate + L-Citrulline (R01398, EC 2.1.3.3). Catalysed by ornithine carbamoyltransferase: argF (G5C33_04470).
Step 4: L-Citrulline <=> N-(L-Arginino)succinate. ATP + L-Citrulline + L-Aspartate <=> AMP + Diphosphate + N-(L-Arginino)succinate (R01954, EC 6.3.4.5). Catalysed by argininosuccinate synthase: G5C33_17695.
Step 5: N-(L-Arginino)succinate <=> L-Arginine. N-(L-Arginino)succinate <=> Fumarate + L-Arginine (R01086, EC 4.3.2.1). Catalysed by argininosuccinate lyase: argH (G5C33_02345).
Step 6: L-Arginine <=> CO2 + Ammonia. Reaction R13308. No gene is listed for this step.

[Trehalose biosynthesis, D-glucose-1P => trehalose (module M00565, partly present)]
Step 1: D-Glucose 1-phosphate <=> ADP-glucose. Reaction R00948. No gene is listed for this step.
Step 2: ADP-glucose <=> Amylose. Reaction R02421. No gene is listed for this step.
Step 3: Amylose <=> Starch (R02110, EC 2.4.1.18). Catalysed by 1,4-alpha-glucan branching enzyme: glgB (G5C33_03125).
Step 4: Starch <=> Maltodextrin. Starch + n H2O <=> (n+1) Maltodextrin (R11261, EC 3.2.1.68). Catalysed by isoamylase: G5C33_03085, glgX (G5C33_03130).
Step 5: Maltodextrin <=> 1-alpha-D-[(1->4)-alpha-D-Glucosyl](n-1)-alpha-D-glucopyranoside (R01824, EC 5.4.99.15). Catalysed by (1->4)-alpha-D-glucan 1-alpha-D-glucosylmutase: treY (G5C33_03145).
Step 6: 1-alpha-D-[(1->4)-alpha-D-Glucosyl](n-1)-alpha-D-glucopyranoside <=> alpha,alpha-Trehalose. 1-alpha-D-[(1->4)-alpha-D-Glucosyl](n-1)-alpha-D-glucopyranoside + H2O <=> alpha,alpha-Trehalose + Maltodextrin (R11256, EC 3.2.1.141). Catalysed by maltooligosyltrehalose trehalohydrolase: treZ (G5C33_03135).

[Phenylalanine biosynthesis, chorismate => phenylpyruvate => phenylalanine (module M00024, partly present)]
Step 1: Chorismate <=> Prephenate (R01715, EC 5.4.99.5). Catalysed by chorismate mutase: G5C33_02855.
Step 2: Prephenate <=> Phenylpyruvate. Prephenate <=> Phenylpyruvate + H2O + CO2 (R01373, EC 4.2.1.51). Catalysed by prephenate dehydratase: G5C33_00650.
Step 3: Phenylpyruvate <=> L-Phenylalanine. L-Phenylalanine + 2-Oxoglutarate <=> Phenylpyruvate + L-Glutamate (R00694, EC 2.6.1.1, 2.6.1.9). Catalysed by aspartate aminotransferase: G5C33_01055; histidinol-phosphate aminotransferase: G5C33_00825, G5C33_13220.

[Pantothenate biosynthesis, valine/L-aspartate => pantothenate (module M00119, partly present)]
Step 1: L-Valine <=> 3-Methyl-2-oxobutanoic acid. Reaction R01214 (G5C33_07350, G5C33_16120), as in step 5 of module M00019.
Step 2: 3-Methyl-2-oxobutanoic acid <=> 2-Dehydropantoate. 5,10-Methylenetetrahydrofolate + 3-Methyl-2-oxobutanoic acid + H2O <=> Tetrahydrofolate + 2-Dehydropantoate (R01226, EC 2.1.2.11). Catalysed by 3-methyl-2-oxobutanoate hydroxymethyltransferase: panB (G5C33_16555).
Step 3: 2-Dehydropantoate <=> (R)-Pantoate. Reaction R02472. No gene is listed for this step.
Step 4: New starting compound: L-Aspartate <=> beta-Alanine. Reaction R00489. No gene is listed for this step.
Step 5: (R)-Pantoate + beta-Alanine <=> Pantothenate. ATP + (R)-Pantoate + beta-Alanine <=> AMP + Diphosphate + Pantothenate (R02473, EC 6.3.2.1). Catalysed by pantoate--beta-alanine ligase: G5C33_03550.

[C10-C20 isoprenoid biosynthesis, bacteria (module M00364, partly present)]
Step 1: Dimethylallyl diphosphate + Isopentenyl diphosphate <=> Geranyl diphosphate. Dimethylallyl diphosphate + Isopentenyl diphosphate <=> Diphosphate + Geranyl diphosphate (R01658, EC 2.5.1.1). Catalysed by farnesyl diphosphate synthase: G5C33_15960.
Step 2: Geranyl diphosphate + Isopentenyl diphosphate <=> trans,trans-Farnesyl diphosphate. Geranyl diphosphate + Isopentenyl diphosphate <=> Diphosphate + trans,trans-Farnesyl diphosphate (R02003, EC 2.5.1.10). Catalysed by farnesyl diphosphate synthase: G5C33_15960.
Step 3: trans,trans-Farnesyl diphosphate + Isopentenyl diphosphate <=> Geranylgeranyl diphosphate. Reaction R02061. No gene is listed for this step.

[Lutein biosynthesis, plants, lycopene => lutein (module M01040, partly present)]
Step 1: Lycopene <=> delta-Carotene. Reaction R06963. No gene is listed for this step.
Step 2: delta-Carotene <=> alpha-Carotene (R06962, EC 5.5.1.19). Catalysed by lycopene beta-cyclase: crtY.
Step 3: alpha-Carotene <=> Zeinoxanthin. alpha-Carotene + 2 Reduced ferredoxin + H+ + Oxygen <=> Zeinoxanthin + 2 Oxidized ferredoxin + H2O (R07530, EC 1.14.15.24). Catalysed by beta-carotene 3-hydroxylase: G5C33_00940.
Step 4: Zeinoxanthin <=> Lutein. Reaction R07531. No gene is listed for this step.

[Further reactions]
  Delta7-Avenasterol <=> 5-Dehydroavenasterol. Delta7-Avenasterol + 2 Ferrocytochrome b5 + Oxygen + 2 H+ <=> 5-Dehydroavenasterol + 2 Ferricytochrome b5 + 2 H2O (R07486, EC 1.14.19.20). Catalysed by Delta7-sterol 5-desaturase: G5C33_02000.
  Episterol <=> 5-Dehydroepisterol. Episterol + 2 Ferrocytochrome b5 + Oxygen + 2 H+ <=> 5-Dehydroepisterol + 2 Ferricytochrome b5 + 2 H2O (R07491, EC 1.14.19.20). Catalysed by Delta7-sterol 5-desaturase: G5C33_02000.
  3-Oxo-OPC8-CoA <=> OPC6-CoA. OPC6-CoA + Acetyl-CoA <=> CoA + 3-Oxo-OPC8-CoA (R07891, EC 2.3.1.16). Catalysed by acetyl-CoA acyltransferase: G5C33_13830, G5C33_15525, G5C33_17065.
  3-Oxo-OPC6-CoA <=> OPC4-CoA. OPC4-CoA + Acetyl-CoA <=> CoA + 3-Oxo-OPC6-CoA (R07895, EC 2.3.1.16). Catalysed by acetyl-CoA acyltransferase: G5C33_13830, G5C33_15525, G5C33_17065.
  3-Oxo-OPC4-CoA <=> (+)-7-Isojasmonic acid CoA. (+)-7-Isojasmonic acid CoA + Acetyl-CoA <=> CoA + 3-Oxo-OPC4-CoA (R07899, EC 2.3.1.16). Catalysed by acetyl-CoA acyltransferase: G5C33_13830, G5C33_15525, G5C33_17065.
  Acetyl-CoA <=> Acetoacetyl-CoA. 2 Acetyl-CoA <=> CoA + Acetoacetyl-CoA (R00238, EC 2.3.1.16, 2.3.1.9). Catalysed by acetyl-CoA C-acetyltransferase: G5C33_05180, G5C33_10380, G5C33_10565, G5C33_13615, G5C33_13830, G5C33_15525, G5C33_17065.
  (5S,6S)-6-Amino-5-hydroxycyclohexa-1,3-diene-1-carboxylate <=> (1R,6S)-6-Amino-5-oxocyclohex-2-ene-1-carboxylate (R09707, EC 5.3.3.17). Catalysed by trans-2,3-dihydro-3-hydroxyanthranilate isomerase: G5C33_18975.
  2-Phosphoglycolate <=> Glycolate. 2-Phosphoglycolate + H2O <=> Glycolate + Orthophosphate (R01334, EC 3.1.3.18). Catalysed by phosphoglycolate phosphatase: G5C33_06600, G5C33_15995, G5C33_16070.
  Hydrogen peroxide <=> Oxygen. 2 Hydrogen peroxide <=> Oxygen + 2 H2O (R00009, EC 1.11.1.6). Catalysed by catalase: G5C33_08500.
  Glycine <=> L-Serine. 5,10-Methylenetetrahydrofolate + Glycine + H2O <=> Tetrahydrofolate + L-Serine (R00945, EC 2.1.2.1). Catalysed by glycine hydroxymethyltransferase: G5C33_03445.
  Glycine <=> Ammonia. Glycine + Tetrahydrofolate + NAD+ <=> 5,10-Methylenetetrahydrofolate + Ammonia + CO2 + NADH + H+ (R01221, EC 1.4.1.27). Catalysed by glycine cleavage system P protein (glycine dehydrogenase) subunit 1: G5C33_04715; glycine cleavage system P protein (glycine dehydrogenase) subunit 2: G5C33_04720; dihydrolipoyl dehydrogenase: G5C33_10540, lpdA (G5C33_16835), lpdA (G5C33_17950); glycine cleavage system T protein (aminomethyltransferase): gcvT (G5C33_04705); glycine cleavage system H protein: gcvH (G5C33_04710).
  Demethylmenaquinol <=> Menaquinol. Demethylmenaquinol + S-Adenosyl-L-methionine <=> Menaquinol + S-Adenosyl-L-homocysteine (R09736, EC 2.1.1.163). Catalysed by demethylmenaquinone methyltransferase / 2-methoxy-6-polyprenyl-1,4-benzoquinol methylase: G5C33_07015.
  D-Fructose 6-phosphate <=> D-Mannose 6-phosphate. D-Mannose 6-phosphate <=> D-Fructose 6-phosphate (R00772, EC 5.3.1.8). Catalysed by mannose-6-phosphate isomerase: G5C33_06650.
  D-Mannose 6-phosphate <=> D-Mannose 1-phosphate (R01818, EC 5.4.2.8). Catalysed by phosphomannomutase: G5C33_03565.
  D-Mannose 1-phosphate <=> GDP-mannose. GTP + D-Mannose 1-phosphate <=> Diphosphate + GDP-mannose (R00885, EC 2.7.7.13). Catalysed by mannose-1-phosphate guanylyltransferase: G5C33_06655.
  L-Galactose <=> L-Galactono-1,4-lactone. L-Galactose + NAD+ <=> L-Galactono-1,4-lactone + NADH + H+ (R07675, EC 1.1.1.122). Catalysed by D-threo-aldose 1-dehydrogenase: G5C33_13825.
  Glycine <=> 5-Aminolevulinate. Succinyl-CoA + Glycine <=> 5-Aminolevulinate + CoA + CO2 (R00830, EC 2.3.1.37). Catalysed by 5-aminolevulinate synthase: hemA (G5C33_03475).
  Anthraniloyl-CoA <=> 2-Methylquinolin-4-ol. Anthraniloyl-CoA + 2 Malonyl-CoA <=> 2-Methylquinolin-4-ol + 3 CO2 + 3 CoA (R12049, EC 2.3.1.-). Catalysed by acyl carrier protein: G5C33_08645, G5C33_11665.
  Indoleglycerol phosphate <=> Indole. Indoleglycerol phosphate <=> Indole + D-Glyceraldehyde 3-phosphate (R02340, EC 4.2.1.20). Catalysed by tryptophan synthase alpha chain: G5C33_11440; tryptophan synthase beta chain: trpB.
  L-Methionine <=> S-Adenosyl-L-methionine. Orthophosphate + Diphosphate + S-Adenosyl-L-methionine <=> ATP + L-Methionine + H2O (R00177, EC 2.5.1.6). Catalysed by S-adenosylmethionine synthetase: G5C33_03845.
  L-Tryptophan <=> 7-Chloro-L-tryptophan. L-Tryptophan + FADH2 + Cl- + Oxygen + H+ <=> 7-Chloro-L-tryptophan + FAD + 2 H2O (R09570, EC 1.14.19.9). Catalysed by tryptophan 7-halogenase: G5C33_10730, G5C33_10735.
  Canthaxanthin <=> Phoenicoxanthin. Canthaxanthin + 2 Reduced ferredoxin + H+ + Oxygen <=> Phoenicoxanthin + 2 Oxidized ferredoxin + H2O (R07568, EC 1.14.15.24). Catalysed by beta-carotene 3-hydroxylase: G5C33_00940.
  Phoenicoxanthin <=> Astaxanthin. Phoenicoxanthin + 2 Reduced ferredoxin + H+ + Oxygen <=> Astaxanthin + 2 Oxidized ferredoxin + H2O (R07572, EC 1.14.15.24). Catalysed by beta-carotene 3-hydroxylase: G5C33_00940.
  L-Arogenate <=> L-Tyrosine. L-Arogenate + NAD+ <=> L-Tyrosine + CO2 + NADH + H+ (R00732, EC 1.3.1.43). Catalysed by cyclohexadieny/prephenate dehydrogenase: G5C33_00820.
  L-Arogenate <=> L-Phenylalanine. L-Arogenate <=> L-Phenylalanine + H2O + CO2 (R00691, EC 4.2.1.51). Catalysed by prephenate dehydratase: G5C33_00650.
  L-Glutamate + L-Cysteine => gamma-L-Glutamyl-L-cysteine. ATP + L-Glutamate + L-Cysteine <=> ADP + Orthophosphate + gamma-L-Glutamyl-L-cysteine (R00894, EC 6.3.2.2). Catalysed by glutamate---cysteine ligase: G5C33_17275.
  L-Histidine => Hercynine. L-Histidine + 3 S-Adenosyl-L-methionine + H+ <=> Hercynine + 3 S-Adenosyl-L-homocysteine (R01169, EC 2.1.1.44). Catalysed by L-histidine Nalpha-methyltransferase: egtD (G5C33_18965).
  trans,trans-Farnesyl diphosphate <=> di-trans,poly-cis-Undecaprenyl diphosphate. trans,trans-Farnesyl diphosphate + 8 Isopentenyl diphosphate <=> di-trans,poly-cis-Undecaprenyl diphosphate + 8 Diphosphate (R06447, EC 2.5.1.31). Catalysed by undecaprenyl diphosphate synthase: G5C33_11170.
  trans,trans-Farnesyl diphosphate <=> all-trans-Octaprenyl diphosphate. trans,trans-Farnesyl diphosphate + 5 Isopentenyl diphosphate <=> all-trans-Octaprenyl diphosphate + 5 Diphosphate (R09248, EC 2.5.1.90). Catalysed by octaprenyl-diphosphate synthase: G5C33_02850.
  Acyl-carrier protein + Malonyl-CoA <=> Malonyl-[acyl-carrier protein]. Malonyl-CoA + Acyl-carrier protein <=> CoA + Malonyl-[acyl-carrier protein] (R01626, EC 2.3.1.39). Catalysed by [acyl-carrier-protein] S-malonyltransferase: fabD (G5C33_11685).
  Acetyl-CoA <=> Malonyl-CoA. ATP + Acetyl-CoA + HCO3- <=> ADP + Orthophosphate + Malonyl-CoA (R00742, EC 6.4.1.2). Catalysed by acetyl-CoA carboxylase, biotin carboxylase subunit: accC (G5C33_16475); acetyl-CoA carboxylase carboxyl transferase subunit alpha: G5C33_15310; acetyl-CoA carboxylase carboxyl transferase subunit beta: G5C33_11445; acetyl-CoA carboxylase biotin carboxyl carrier protein: accB (G5C33_16470).
  Acetaldehyde <=> Acetate. Acetaldehyde + NAD+ + H2O <=> Acetate + NADH + H+ (R00710, EC 1.2.1.3). Catalysed by aldehyde dehydrogenase (NAD+): G5C33_13755, G5C33_14300.
  Acetate <=> Acetyl-CoA. ATP + Acetate + CoA <=> AMP + Diphosphate + Acetyl-CoA (R00235, EC 6.2.1.1). Catalysed by acetyl-CoA synthetase: G5C33_14270, acs (G5C33_18095).
  Propanoyl-CoA + Acetyl-CoA <=> 2-Methylacetoacetyl-CoA. Propanoyl-CoA + Acetyl-CoA <=> CoA + 2-Methylacetoacetyl-CoA (R00927, EC 2.3.1.16). Catalysed by acetyl-CoA acyltransferase: G5C33_13830, G5C33_15525, G5C33_17065.
  cis-beta-D-Glucosyl-2-hydroxycinnamate <=> cis-2-Hydroxycinnamate. cis-beta-D-Glucosyl-2-hydroxycinnamate + H2O <=> cis-2-Hydroxycinnamate + D-Glucose (R04998, EC 3.2.1.21). Catalysed by beta-glucosidase: G5C33_10750.
  Malonyl-CoA <=> Dodecanoyl-[acyl-carrier protein]. Malonyl-CoA + Acetyl-CoA <=> Dodecanoyl-[acyl-carrier protein] (R11671). Catalysed by 3-oxoacyl-[acyl-carrier protein] reductase: fabG (G5C33_11680), G5C33_13270, G5C33_18030; enoyl-[acyl-carrier protein] reductase I: fabI (G5C33_03305); [acyl-carrier-protein] S-malonyltransferase: fabD.
  L-Aspartate <=> Oxaloacetate. L-Aspartate + 2-Oxoglutarate <=> Oxaloacetate + L-Glutamate (R00355, EC 2.6.1.1). Catalysed by aspartate aminotransferase: G5C33_01055.
  Oxaloacetate <=> Phosphoenolpyruvate. ATP + Oxaloacetate <=> ADP + Phosphoenolpyruvate + CO2 (R00341, EC 4.1.1.49). Catalysed by phosphoenolpyruvate carboxykinase (ATP): G5C33_12795.
  Pyruvate <=> Phosphoenolpyruvate. ATP + Pyruvate + H2O <=> AMP + Phosphoenolpyruvate + Orthophosphate (R00199, EC 2.7.9.2). Catalysed by pyruvate, water dikinase: ppsA (G5C33_03030).
  Pyruvate <=> Phosphoenolpyruvate. ATP + Pyruvate <=> ADP + Phosphoenolpyruvate (R00200, EC 2.7.1.40). Catalysed by pyruvate kinase: pyk (G5C33_17485).
  Pyruvate <=> Acetyl-CoA. Pyruvate + CoA + NAD+ <=> Acetyl-CoA + CO2 + NADH + H+ (R00209, EC 1.2.1.104). Catalysed by pyruvate dehydrogenase E1 component subunit alpha: pdhA (G5C33_12190); pyruvate dehydrogenase E1 component subunit beta: G5C33_12185; dihydrolipoyl dehydrogenase: G5C33_10540, lpdA; pyruvate dehydrogenase E2 component (dihydrolipoyllysine-residue acetyltransferase): G5C33_16880.
  Pyruvate <=> Acetyl-CoA. 2 Reduced ferredoxin + Acetyl-CoA + CO2 + 2 H+ <=> 2 Oxidized ferredoxin + Pyruvate + CoA (R01196, EC 1.2.7.11). Catalysed by 2-oxoglutarate/2-oxoacid ferredoxin oxidoreductase subunit alpha: G5C33_13060; 2-oxoglutarate/2-oxoacid ferredoxin oxidoreductase subunit beta: G5C33_13055.
  Sinapyl alcohol <=> Syringyl lignin (R03919, EC 1.11.1.21). Catalysed by catalase-peroxidase: katG (G5C33_03605).
  L-Tyrosine <=> 3-(4-Hydroxyphenyl)pyruvate. L-Tyrosine + 2-Oxoglutarate <=> 3-(4-Hydroxyphenyl)pyruvate + L-Glutamate (R00734, EC 2.6.1.1, 2.6.1.9). Catalysed by aspartate aminotransferase: G5C33_01055; histidinol-phosphate aminotransferase: G5C33_00825, G5C33_13220.
  Coniferyl alcohol <=> Guaiacyl lignin (R02596, EC 1.11.1.21). Catalysed by catalase-peroxidase: katG.
  4-Coumaryl alcohol <=> p-Hydroxyphenyl lignin (R04007, EC 1.11.1.21). Catalysed by catalase-peroxidase: katG.
  all-trans-Neurosporene <=> beta-Zeacarotene (R04801, EC 5.5.1.19). Catalysed by lycopene beta-cyclase: crtY.
  Dimethylallyl diphosphate <=> tRNA containing 6-isopentenyladenosine. Dimethylallyl diphosphate + tRNA adenine <=> Diphosphate + tRNA containing 6-isopentenyladenosine (R01122, EC 2.5.1.75). Catalysed by tRNA dimethylallyltransferase: miaA (G5C33_15185).
  Dimethylallyl diphosphate <=> 1-Hydroxy-2-methyl-2-butenyl 4-diphosphate. Dimethylallyl diphosphate + 2 Oxidized ferredoxin + H2O <=> 1-Hydroxy-2-methyl-2-butenyl 4-diphosphate + 2 Reduced ferredoxin + 2 H+ (R08210, EC 1.17.7.4). Catalysed by 4-hydroxy-3-methylbut-2-en-1-yl diphosphate reductase: ispH.
  Menaquinone <=> Menaquinol. Menaquinone + H+ + NADH <=> Menaquinol + NAD+ (R02964, EC 1.6.5.2). Catalysed by NAD(P)H dehydrogenase (quinone): G5C33_07750.
  Phylloquinol <=> Phylloquinone. Phylloquinone + NADH + H+ <=> Phylloquinol + NAD+ (R03816, EC 1.6.5.2). Catalysed by NAD(P)H dehydrogenase (quinone): G5C33_07750.
  Diacetyl <=> (S)-Acetoin. Diacetyl + NADH + H+ <=> (S)-Acetoin + NAD+ (R09078, EC 1.1.1.304). Catalysed by meso-butanediol dehydrogenase / (S,S)-butanediol dehydrogenase / diacetyl reductase: G5C33_14035, G5C33_15745, G5C33_15750.
  L-Valine <=> 3-Methyl-2-oxobutanoic acid. L-Valine + H2O + NAD+ <=> 3-Methyl-2-oxobutanoic acid + Ammonia + NADH + H+ (R01434, EC 1.4.1.9). Catalysed by leucine dehydrogenase: G5C33_05980, G5C33_05990, G5C33_14930, G5C33_18175.
  L-Isoleucine <=> (S)-3-Methyl-2-oxopentanoic acid. L-Isoleucine + NAD+ + H2O <=> (S)-3-Methyl-2-oxopentanoic acid + Ammonia + NADH + H+ (R02196, EC 1.4.1.9). Catalysed by leucine dehydrogenase: G5C33_05980, G5C33_05990, G5C33_14930, G5C33_18175.
  2-Oxoglutarate <=> Succinyl-CoA. 2 Reduced ferredoxin + Succinyl-CoA + CO2 + 2 H+ <=> 2 Oxidized ferredoxin + 2-Oxoglutarate + CoA (R01197, EC 1.2.7.11, 1.2.7.3). Catalysed by 2-oxoglutarate/2-oxoacid ferredoxin oxidoreductase subunit alpha: G5C33_13060; 2-oxoglutarate/2-oxoacid ferredoxin oxidoreductase subunit beta: G5C33_13055.
  2-Oxoglutarate <=> Succinyl-CoA. 2-Oxoglutarate + CoA + NAD+ <=> Succinyl-CoA + CO2 + NADH + H+ (R08549, EC 1.2.1.105). Catalysed by 2-oxoglutarate dehydrogenase E1 component: G5C33_17960; dihydrolipoyl dehydrogenase: G5C33_10540, lpdA; 2-oxoglutarate dehydrogenase E2 component (dihydrolipoamide succinyltransferase): odhB (G5C33_17955).
  L-Glutamate <=> 2-Oxoglutarate. 2 L-Glutamate + NADP+ <=> L-Glutamine + 2-Oxoglutarate + NADPH + H+ (R00114, EC 1.4.1.13). Catalysed by glutamate synthase (NADPH) large chain: gltB (G5C33_02555); glutamate synthase (NADPH) small chain: G5C33_02545.
  L-Glutamate <=> L-Glutamyl 5-phosphate. ATP + L-Glutamate <=> ADP + L-Glutamyl 5-phosphate (R00239, EC 2.7.2.11). Catalysed by glutamate 5-kinase: G5C33_08655.
  L-Glutamate <=> N-Acetyl-L-glutamate. Acetyl-CoA + L-Glutamate <=> CoA + N-Acetyl-L-glutamate (R00259, EC 2.3.1.1). Catalysed by glutamate N-acetyltransferase / amino-acid N-acetyltransferase: argJ (G5C33_09905).
  N-Acetyl-L-glutamate <=> N-Acetyl-L-glutamate 5-phosphate. ATP + N-Acetyl-L-glutamate <=> ADP + N-Acetyl-L-glutamate 5-phosphate (R02649, EC 2.7.2.8). Catalysed by acetylglutamate kinase: argB (G5C33_18830).
  Uroporphyrinogen I <=> Coproporphyrinogen I. Uroporphyrinogen I <=> Coproporphyrinogen I + 4 CO2 (R04972, EC 4.1.1.37). Catalysed by uroporphyrinogen decarboxylase: G5C33_01180.
  Heme <=> Heme O. Heme + H2O + trans,trans-Farnesyl diphosphate <=> Heme O + Diphosphate (R07411, EC 2.5.1.141). Catalysed by heme o synthase: G5C33_00100.
  Heme O <=> Heme A. Heme O + H2O + 2 Acceptor <=> Heme A + 2 Reduced acceptor (R07412, EC 1.17.99.9). Catalysed by heme a synthase: G5C33_07280.
  Heme <=> Biliverdin-IX-delta. Heme + 3 Reduced acceptor + 3 Oxygen <=> Biliverdin-IX-delta + CO + Fe2+ + 3 Acceptor + 3 H2O (R11816, EC 1.14.99.58). Catalysed by heme oxygenase (biliverdin-IX-beta and delta-forming): G5C33_04240.
  3-Phospho-D-glycerate <=> 3-Phospho-D-glyceroyl phosphate. ATP + 3-Phospho-D-glycerate <=> ADP + 3-Phospho-D-glyceroyl phosphate (R01512, EC 2.7.2.3). Catalysed by phosphoglycerate kinase: G5C33_12555.
  3-Phospho-D-glycerate <=> 3-Phosphonooxypyruvate. 3-Phospho-D-glycerate + NAD+ <=> 3-Phosphonooxypyruvate + NADH + H+ (R01513, EC 1.1.1.95). Catalysed by D-3-phosphoglycerate dehydrogenase / 2-oxoglutarate reductase: G5C33_00625.
  L-Serine <=> Pyruvate. L-Serine <=> Pyruvate + Ammonia (R00220, EC 4.3.1.19). Catalysed by threonine dehydratase: G5C33_13405, G5C33_16935.
  L-Serine <=> O-Phospho-L-serine. O-Phospho-L-serine + H2O <=> L-Serine + Orthophosphate (R00582, EC 3.1.3.3). Catalysed by phosphoserine phosphatase: serB (G5C33_15180).
  O-Phospho-L-serine <=> 3-Phosphonooxypyruvate. O-Phospho-L-serine + 2-Oxoglutarate <=> 3-Phosphonooxypyruvate + L-Glutamate (R04173, EC 2.6.1.52). Catalysed by phosphoserine aminotransferase: G5C33_00630.
  L-Cystathionine <=> L-Homocysteine. L-Cystathionine + H2O <=> L-Homocysteine + Ammonia + Pyruvate (R01286, EC 4.4.1.13). Catalysed by cysteine-S-conjugate beta-lyase: metC (G5C33_17735).
  L-Homocysteine <=> L-Methionine. 5-Methyltetrahydrofolate + L-Homocysteine <=> Tetrahydrofolate + L-Methionine (R00946, EC 2.1.1.13). Catalysed by 5-methyltetrahydrofolate--homocysteine methyltransferase: G5C33_04320, metH (G5C33_04325).
  2-(2'-Methylthio)ethylmalic acid <=> 3-(2'-Methylthio)ethylmalic acid (R08620, EC 4.2.1.170). Catalysed by 3-isopropylmalate/(R)-2-methylmalate dehydratase large subunit: G5C33_02900, leuC.
  2-Oxo-5-methylthiopentanoic acid <=> Homomethionine. 2-Oxo-5-methylthiopentanoic acid + L-Amino acid <=> Homomethionine + 2-Oxo acid (R08622, EC 2.6.1.-). Catalysed by branched-chain amino acid aminotransferase: G5C33_07350, G5C33_16120.
  D-Glycerate <=> 2-Phospho-D-glycerate. D-Glycerate + ATP <=> 2-Phospho-D-glycerate + ADP (R08572, EC 2.7.1.165). Catalysed by glycerate 2-kinase: G5C33_02495.
  2-Phospho-D-glycerate <=> Phosphoenolpyruvate. 2-Phospho-D-glycerate <=> Phosphoenolpyruvate + H2O (R00658, EC 4.2.1.11). Catalysed by enolase 1/2/3: eno (G5C33_12210).
  2-Phospho-D-glycerate <=> 3-Phospho-D-glycerate (R01518, EC 5.4.2.11). Catalysed by 2,3-bisphosphoglycerate-dependent phosphoglycerate mutase: gpmA (G5C33_17525).
  Ammonia <=> L-Glutamine. L-Glutamine + H2O <=> L-Glutamate + Ammonia (R00256, EC 3.5.1.2, 6.3.5.5). Catalysed by glutaminase: G5C33_17095; carbamoyl-phosphate synthase large subunit: carB; carbamoyl-phosphate synthase small subunit: carA; phosphoribosylformylglycinamidine synthase subunit PurQ / glutaminase: purQ (G5C33_08930).
  L-Proline <=> (S)-1-Pyrroline-5-carboxylate. L-Proline + NAD+ <=> (S)-1-Pyrroline-5-carboxylate + NADH + H+ (R01248, EC 1.5.1.2). Catalysed by pyrroline-5-carboxylate reductase: proC (G5C33_07335).
  L-Proline <=> (S)-1-Pyrroline-5-carboxylate. L-Proline + NADP+ <=> (S)-1-Pyrroline-5-carboxylate + NADPH + H+ (R01251, EC 1.5.1.2). Catalysed by pyrroline-5-carboxylate reductase: proC.
  L-Proline <=> (S)-1-Pyrroline-5-carboxylate. L-Proline + Quinone <=> (S)-1-Pyrroline-5-carboxylate + Hydroquinone (R01253, EC 1.5.5.2). Catalysed by RHH-type transcriptional regulator, proline utilization regulon repressor / proline dehydrogenase / delta 1-pyrroline-5-carboxylate dehydrogenase: putA (G5C33_17055).
  ATP + Glycerol <=> ADP + sn-Glycerol 3-phosphate (R00847, EC 2.7.1.30). Catalysed by glycerol kinase: G5C33_12610.
  Links D-Glyceraldehyde and D-Glycerate. D-Glyceraldehyde + NAD+ + H2O <=> D-Glycerate + NADH + H+ (R01752, EC 1.2.1.3). Catalysed by aldehyde dehydrogenase (NAD+): G5C33_13755, G5C33_14300.
  Phosphatidylserine <=> Phosphatidylethanolamine. Phosphatidylserine <=> Phosphatidylethanolamine + CO2 (R02055, EC 4.1.1.65). Catalysed by phosphatidylserine decarboxylase: G5C33_11135.
  Phosphatidate <=> CDP-diacylglycerol. CTP + Phosphatidate <=> Diphosphate + CDP-diacylglycerol (R01799, EC 2.7.7.41). Catalysed by phosphatidate cytidylyltransferase: G5C33_11175.
  Phosphatidate <=> 1-Acyl-sn-glycerol 3-phosphate. Phosphatidate + CoA <=> 1-Acyl-sn-glycerol 3-phosphate + Acyl-CoA (R02241, EC 2.3.1.51). Catalysed by 1-acyl-sn-glycerol-3-phosphate acyltransferase: G5C33_00815.
  Phosphatidylcholine <=> (9Z,12Z,15Z)-Octadecatrienoic acid. Phosphatidylcholine + H2O <=> 1-Acyl-sn-glycero-3-phosphocholine + (9Z,12Z,15Z)-Octadecatrienoic acid (R07859, EC 3.1.1.4). Catalysed by phospholipase A1/A2: G5C33_02595.
  Phosphatidylcholine <=> (9Z,12Z,15Z)-Octadecatrienoic acid. Phosphatidylcholine + H2O <=> 2-Acyl-sn-glycero-3-phosphocholine + (9Z,12Z,15Z)-Octadecatrienoic acid (R07860, EC 3.1.1.32). Catalysed by phospholipase A1/A2: G5C33_02595.
  ADP <=> ATP. ATP + NDP <=> ADP + Nucleoside triphosphate (R00331, EC 2.7.4.6). Catalysed by nucleoside-diphosphate kinase: ndk (G5C33_12695).
